One subsystem of AGORA2 Escherichia coli EC1850, a genome-scale metabolic model of Escherichia coli EC1850, version 2.01: 4 reactions and 2 genes.

1. Coniferyl aldehyde:NADP oxidoreductase
   Coniferaldehyde + H2O + NADP+ <=> Ferulate + 2 H+ + NADPH  (cytosol)
   Genes: BB97_RS17100 or WP_001299679.1

2. Coniferyl aldehyde:NAD oxidoreductase
   Coniferaldehyde + H2O + NAD+ <=> Ferulate + 2 H+ + NADH  (cytosol)
   Genes: BB97_RS17100 or WP_001299679.1

3. sinapoyl aldehyde:NADP oxidoreductase
   H2O + NADP+ + Sinapaldehyde <=> 2 H+ + NADPH + Sinapate  (cytosol)
   Genes: WP_001299679.1 or BB97_RS17100

4. sinapoyl aldehyde:NAD oxidoreductase
   H2O + NAD+ + Sinapaldehyde <=> 2 H+ + NADH + Sinapate  (cytosol)
   Genes: WP_001299679.1 or BB97_RS17100

Genes: BB97_RS17100, WP_001299679.1

Subsystem: Phenylpropanoid biosynthesis